Cardiolipin Biosynthesis CL(i-13:0/15:0/i-18:0/a-21:0) (SMP0680613)

Organism: Rattus norvegicus
Category: Metabolite Pathway / Metabolic
Propagated by homology from SMP0232896

Summary
Cardiolipin (CL) is an important component of the inner mitochondrial membrane where it constitutes about 20% of the total lipid composition. It is essential for the optimal function of numerous enzymes that are involved in mitochondrial energy metabolism (Wikipedia). Cardiolipin biosynthesis occurs mainly in the mitochondria, but there also exists an alternative synthesis route for CDP-diacylglycerol that takes place in the endoplasmic reticulum. This second route may supplement this pathway. All membrane-localized enzymes are coloured dark green in the image. First, dihydroxyacetone phosphate (or glycerone phosphate) from glycolysis is used by the cytosolic enzyme glycerol-3-phosphate dehydrogenase [NAD(+)] to synthesize sn-glycerol 3-phosphate. Second, the mitochondrial outer membrane enzyme glycerol-3-phosphate acyltransferase esterifies an acyl-group to the sn-1 position of sn-glycerol 3-phosphate to form 1-acyl-sn-glycerol 3-phosphate (lysophosphatidic acid or LPA). Third, the enzyme 1-acyl-sn-glycerol-3-phosphate acyltransferase converts LPA into phosphatidic acid (PA or 1,2-diacyl-sn-glycerol 3-phosphate) by esterifying an acyl-group to the sn-2 position of the glycerol backbone. PA is then transferred to the inner mitochondrial membrane to continue cardiolipin synthesis. Fourth, magnesium-dependent phosphatidate cytidylyltransferase catalyzes the conversion of PA into CDP-diacylglycerol. Fifth, CDP-diacylglycerol--glycerol-3-phosphate 3-phosphatidyltransferase synthesizes phosphatidylglycerophosphate (PGP). Sixth, phosphatidylglycerophosphatase and protein-tyrosine phosphatase dephosphorylates PGP to form phosphatidylglycerol (PG). Last, cardiolipin synthase catalyzes the synthesis of cardiolipin by transferring a phosphatidyl group from a second CDP-diacylglycerol to PG. It requires a divalent metal cation cofactor.

References
PMID 15057822, PMID 22673903, PMID 15489334, PMID 15632090